Pathway: Nucleotide metabolism - Peteryoungia desertarenae
KEGG pathway pdes01232
Organism: Peteryoungia desertarenae (Prokaryotes > Bacteria > Alphaproteobacteria > Peteryoungia)
The steps and any description are KEGG's general ones. This genome's genes are matched to them by orthology.
Only part of this genome's gene assignments is listed here.
Class: Pathway map

Guanine ribonucleotide biosynthesis, IMP => GDP,GTP (module M00050, complete in this genome)
(1) IMP => Xanthosine 5'-phosphate. IMP + NAD+ + H2O <=> Xanthosine 5'-phosphate + NADH + H+ (R01130, EC 1.1.1.205). Catalysed by IMP dehydrogenase: guaB (FE840_007920).
(2) Xanthosine 5'-phosphate => GMP. ATP + Xanthosine 5'-phosphate + Ammonia <=> AMP + Diphosphate + GMP (R01230, EC 6.3.5.2). Catalysed by GMP synthase (glutamine-hydrolysing): FE840_003425, guaA (FE840_006060). Alternatively: ATP + Xanthosine 5'-phosphate + L-Glutamine + H2O <=> AMP + Diphosphate + GMP + L-Glutamate (R01231, EC 6.3.5.2). Catalysed by GMP synthase (glutamine-hydrolysing): FE840_003425, guaA.
(3) GMP <=> GDP. ATP + GMP <=> ADP + GDP (R00332, EC 2.7.4.8). Catalysed by guanylate kinase: gmk (FE840_010880).
(4) GDP <=> GTP. ATP + GDP <=> ADP + GTP (R00330, EC 2.7.4.6). Catalysed by nucleoside-diphosphate kinase: ndk (FE840_010965).

Pyrimidine ribonucleotide biosynthesis, UMP => UDP/UTP,CDP/CTP (module M00052, complete in this genome)
(1) UMP <=> UDP. ATP + UMP <=> ADP + UDP (R00158, EC 2.7.4.22). Catalysed by uridylate kinase: FE840_012830.
(2) UDP <=> UTP. ATP + UDP <=> ADP + UTP (R00156, EC 2.7.4.6). Catalysed by nucleoside-diphosphate kinase: ndk.
(3) UTP => CTP. ATP + UTP + Ammonia <=> ADP + Orthophosphate + CTP (R00571, EC 6.3.4.2). Catalysed by CTP synthase: FE840_013025. Alternatively: ATP + UTP + L-Glutamine + H2O <=> ADP + Orthophosphate + CTP + L-Glutamate (R00573, EC 6.3.4.2). Catalysed by CTP synthase: FE840_013025.
(4) CTP <=> CDP. ATP + CDP <=> ADP + CTP (R00570, EC 2.7.4.6). Catalysed by nucleoside-diphosphate kinase: ndk.

Adenine ribonucleotide degradation, AMP => Urate (module M00958, complete in this genome)
(1) AMP => IMP. Reaction R00181.
(2) IMP => Inosine. IMP + H2O <=> Inosine + Orthophosphate (R01126, EC 3.1.3.5). Catalysed by 5'/3'-nucleotidase: surE (FE840_012530); 5'-nucleotidase / UDP-sugar diphosphatase: FE840_000210.
(3) From the substrate of step 1: AMP => Adenosine. AMP + H2O <=> Adenosine + Orthophosphate (R00183, EC 3.1.3.5). Catalysed by 5'/3'-nucleotidase: surE; 5'-nucleotidase / UDP-sugar diphosphatase: FE840_000210.
(4) Adenosine => Inosine. Adenosine + H2O <=> Inosine + Ammonia (R01560, EC 3.5.4.4). Catalysed by adenosine deaminase: FE840_005675; purine-nucleoside/S-methyl-5'-thioadenosine phosphorylase / adenosine deaminase: pgeF (FE840_016145).
(5) Inosine <=> Hypoxanthine. Inosine + Orthophosphate <=> Hypoxanthine + alpha-D-Ribose 1-phosphate (R01863, EC 2.4.2.1). Catalysed by purine-nucleoside/S-methyl-5'-thioadenosine phosphorylase / adenosine deaminase: pgeF.
(6) Hypoxanthine => Xanthine. Hypoxanthine + NAD+ + H2O <=> Xanthine + NADH + H+ (R01768, EC 1.17.1.4). Catalysed by xanthine dehydrogenase small subunit: xdhA (FE840_001190); xanthine dehydrogenase large subunit: xdhB (FE840_001195).
(7) Xanthine => Urate. Xanthine + NAD+ + H2O <=> Urate + NADH + H+ (R02103, EC 1.17.1.4). Catalysed by xanthine dehydrogenase small subunit: xdhA; xanthine dehydrogenase large subunit: xdhB.

Adenine ribonucleotide biosynthesis, IMP => ADP,ATP (module M00049, complete in this genome)
(1) IMP => N6-(1,2-Dicarboxyethyl)-AMP. GTP + IMP + L-Aspartate <=> GDP + Orthophosphate + N6-(1,2-Dicarboxyethyl)-AMP (R01135, EC 6.3.4.4). Catalysed by adenylosuccinate synthase: FE840_017095.
(2) N6-(1,2-Dicarboxyethyl)-AMP => AMP. N6-(1,2-Dicarboxyethyl)-AMP <=> Fumarate + AMP (R01083, EC 4.3.2.2). Catalysed by adenylosuccinate lyase: FE840_014570.
(3) AMP <=> ADP. ATP + AMP <=> 2 ADP (R00127, EC 2.7.4.3). Catalysed by adenylate kinase: FE840_012145.
(4) ADP <=> ATP. ATP + NDP <=> ADP + Nucleoside triphosphate (R00331, EC 2.7.4.6). Catalysed by nucleoside-diphosphate kinase: ndk.

Guanine ribonucleotide degradation, GMP => Urate (module M00959, complete in this genome)
(1) GMP => Guanosine. GMP + H2O <=> Guanosine + Orthophosphate (R01227, EC 3.1.3.5). Catalysed by 5'/3'-nucleotidase: surE; 5'-nucleotidase / UDP-sugar diphosphatase: FE840_000210.
(2) Guanosine <=> Guanine. Guanosine + Orthophosphate <=> Guanine + alpha-D-Ribose 1-phosphate (R02147, EC 2.4.2.1). Catalysed by purine-nucleoside/S-methyl-5'-thioadenosine phosphorylase / adenosine deaminase: pgeF.
(3) Guanine => Xanthine. Guanine + H2O <=> Xanthine + Ammonia (R01676, EC 3.5.4.3). Catalysed by guanine deaminase: guaD (FE840_001225).
(4) Xanthine => Urate. Reaction R02103 (xdhA, xdhB), as in step 7 of module M00958.

Deoxyribonucleotide biosynthesis, ADP/GDP/CDP/UDP => dATP/dGTP/dCTP/dUTP (module M00053, partly present)
(1) ADP => dADP. dADP + Thioredoxin disulfide + H2O <=> Thioredoxin + ADP (R02017, EC 1.17.4.1). Catalysed by ribonucleoside-diphosphate reductase alpha chain: FE840_012240.
(2) dADP <=> dATP. ATP + dADP <=> ADP + dATP (R01137, EC 2.7.4.6). Catalysed by nucleoside-diphosphate kinase: ndk.
(3) New starting compound: GDP => dGDP. dGDP + Thioredoxin disulfide + H2O <=> GDP + Thioredoxin (R02019, EC 1.17.4.1). Catalysed by ribonucleoside-diphosphate reductase alpha chain: FE840_012240.
(4) dGDP <=> dGTP. ATP + dGDP <=> ADP + dGTP (R01857, EC 2.7.4.6). Catalysed by nucleoside-diphosphate kinase: ndk.
(5) New starting compound: CDP => dCDP. dCDP + Thioredoxin disulfide + H2O <=> Thioredoxin + CDP (R02024, EC 1.17.4.1). Catalysed by ribonucleoside-diphosphate reductase alpha chain: FE840_012240.
(6) dCDP <=> dCTP. ATP + dCDP <=> ADP + dCTP (R02326, EC 2.7.4.6). Catalysed by nucleoside-diphosphate kinase: ndk.
(7) New starting compound: UDP <=> dUDP. dUDP + Thioredoxin disulfide + H2O <=> Thioredoxin + UDP (R02018, EC 1.17.4.1). Catalysed by ribonucleoside-diphosphate reductase alpha chain: FE840_012240.
(8) dUDP <=> dUTP. ATP + dUDP <=> ADP + dUTP (R02331, EC 2.7.4.6). Catalysed by nucleoside-diphosphate kinase: ndk.

Pyrimidine deoxyribonucleotide biosynthesis, UDP => dTTP (module M00938, partly present)
(1) UDP <=> dUDP. Reaction R02018 (FE840_012240), as in step 7 of module M00053.
(2) dUDP <=> dUTP. Reaction R02331 (ndk), as in step 8 of module M00053.
(3) dUTP => dUMP. dUTP + H2O <=> dUMP + Diphosphate (R02100, EC 3.6.1.23). Catalysed by dUTP diphosphatase: dut (FE840_006215).
(4) dUMP => dTMP. dUMP + 5,10-Methylenetetrahydrofolate <=> Dihydrofolate + dTMP (R02101, EC 2.1.1.45). Catalysed by thymidylate synthase: FE840_015320.
(5) dTMP => dTDP. ATP + dTMP <=> ADP + dTDP (R02094, EC 2.7.4.9). Catalysed by dTMP kinase: FE840_013545.
(6) dTDP <=> dTTP. ATP + dTDP <=> ADP + dTTP (R02093, EC 2.7.4.6). Catalysed by nucleoside-diphosphate kinase: ndk.

Further reactions
  AMP => Adenine. AMP + H2O <=> Adenine + D-Ribose 5-phosphate (R00182, EC 3.2.2.4). Catalysed by AMP nucleosidase: FE840_010415.
  Adenine <=> AMP. AMP + Diphosphate <=> Adenine + 5-Phospho-alpha-D-ribose 1-diphosphate (R00190, EC 2.4.2.7). Catalysed by adenine phosphoribosyltransferase: FE840_016270.
  Adenine => Hypoxanthine. Adenine + H2O <=> Hypoxanthine + Ammonia (R01244, EC 3.5.4.2). Catalysed by adenine deaminase: ade (FE840_001115).
  Hypoxanthine => IMP. IMP + Diphosphate <=> Hypoxanthine + 5-Phospho-alpha-D-ribose 1-diphosphate (R01132, EC 2.4.2.8). Catalysed by hypoxanthine phosphoribosyltransferase: hpt (FE840_002900).
  dGTP => Deoxyguanosine. dGTP + H2O <=> Deoxyguanosine + Triphosphate (R01856, EC 3.1.5.1). Catalysed by dGTPase: FE840_012475.
  dGMP => Deoxyguanosine. dGMP + H2O <=> Deoxyguanosine + Orthophosphate (R01968, EC 3.1.3.5, 3.1.3.89). Catalysed by 5'/3'-nucleotidase: surE; 5'-nucleotidase: FE840_010655; 5'-nucleotidase / UDP-sugar diphosphatase: FE840_000210.
  Guanine => GMP. GMP + Diphosphate <=> Guanine + 5-Phospho-alpha-D-ribose 1-diphosphate (R01229, EC 2.4.2.22, 2.4.2.8). Catalysed by hypoxanthine phosphoribosyltransferase: hpt; xanthine phosphoribosyltransferase: gpt (FE840_012260).
  dGMP <=> dGDP. ATP + dGMP <=> ADP + dGDP (R02090, EC 2.7.4.8). Catalysed by guanylate kinase: gmk.
  Cytosine => Uracil. Cytosine + H2O <=> Uracil + Ammonia (R00974, EC 3.5.4.1). Catalysed by cytosine/creatinine deaminase: FE840_019140.
  Uracil => UMP. UMP + Diphosphate <=> Uracil + 5-Phospho-alpha-D-ribose 1-diphosphate (R00966, EC 2.4.2.9). Catalysed by uracil phosphoribosyltransferase: upp (FE840_005680).
  UMP => Uridine. UMP + H2O <=> Uridine + Orthophosphate (R00963, EC 3.1.3.5). Catalysed by 5'/3'-nucleotidase: surE; 5'-nucleotidase / UDP-sugar diphosphatase: FE840_000210.
  CMP => Cytidine. CMP + H2O <=> Cytidine + Orthophosphate (R00511, EC 3.1.3.5). Catalysed by 5'/3'-nucleotidase: surE; 5'-nucleotidase / UDP-sugar diphosphatase: FE840_000210.
  CMP <=> CDP. ATP + CMP <=> ADP + CDP (R00512, EC 2.7.4.25). Catalysed by CMP/dCMP kinase: FE840_005195.
  Cytidine => Uridine. Cytidine + H2O <=> Uridine + Ammonia (R01878, EC 3.5.4.5). Catalysed by cytidine deaminase: FE840_005705.
  dUMP => dUDP. ATP + dUMP <=> ADP + dUDP (R02098, EC 2.7.4.9). Catalysed by dTMP kinase: FE840_013545.
  dUMP => Deoxyuridine. dUMP + H2O <=> Deoxyuridine + Orthophosphate (R02102, EC 3.1.3.5, 3.1.3.89). Catalysed by 5'/3'-nucleotidase: surE; 5'-nucleotidase: FE840_010655; 5'-nucleotidase / UDP-sugar diphosphatase: FE840_000210.
  dCMP => Deoxycytidine. dCMP + H2O <=> Deoxycytidine + Orthophosphate (R01664, EC 3.1.3.5, 3.1.3.89). Catalysed by 5'/3'-nucleotidase: surE; 5'-nucleotidase: FE840_010655; 5'-nucleotidase / UDP-sugar diphosphatase: FE840_000210.
  dCMP <=> dCDP. ATP + dCMP <=> ADP + dCDP (R01665, EC 2.7.4.25). Catalysed by CMP/dCMP kinase: FE840_005195.
  Deoxycytidine => Deoxyuridine. Deoxycytidine + H2O <=> Deoxyuridine + Ammonia (R02485, EC 3.5.4.5). Catalysed by cytidine deaminase: FE840_005705.
  dCTP => dUTP. dCTP + H2O <=> dUTP + Ammonia (R02325, EC 3.5.4.13). Catalysed by dCTP deaminase: FE840_006860.
  dTMP => Thymidine. dTMP + H2O <=> Thymidine + Orthophosphate (R01569, EC 3.1.3.5, 3.1.3.89). Catalysed by 5'/3'-nucleotidase: surE; 5'-nucleotidase: FE840_010655; 5'-nucleotidase / UDP-sugar diphosphatase: FE840_000210.
  Thymidine <=> Thymine. Thymidine + Orthophosphate <=> Thymine + 2-Deoxy-D-ribose 1-phosphate (R01570, EC 2.4.2.4). Catalysed by thymidine phosphorylase: deoA (FE840_005690).
  dTTP => dTMP. dTTP + H2O <=> dTMP + Diphosphate (R11323, EC 3.6.1.9). Catalysed by nucleoside triphosphate diphosphatase: mazG (FE840_013220).
  Adenosine <=> Adenine. Adenosine + Orthophosphate <=> Adenine + alpha-D-Ribose 1-phosphate (R01561, EC 2.4.2.1). Catalysed by purine-nucleoside/S-methyl-5'-thioadenosine phosphorylase / adenosine deaminase: pgeF.
  Xanthine => Xanthosine 5'-phosphate. Xanthosine 5'-phosphate + Diphosphate <=> Xanthine + 5-Phospho-alpha-D-ribose 1-diphosphate (R02142, EC 2.4.2.22, 2.4.2.8). Catalysed by hypoxanthine phosphoribosyltransferase: hpt; xanthine phosphoribosyltransferase: gpt.
  Xanthosine 5'-phosphate => Xanthosine. Xanthosine 5'-phosphate + H2O <=> Xanthosine + Orthophosphate (R02719, EC 3.1.3.5). Catalysed by 5'/3'-nucleotidase: surE; 5'-nucleotidase / UDP-sugar diphosphatase: FE840_000210.
  ATP => AMP. ATP + H2O <=> AMP + Diphosphate (R00087, EC 3.6.1.9). Catalysed by nucleoside triphosphate diphosphatase: mazG.
  GTP => GMP. GTP + H2O <=> GMP + Diphosphate (R00426, EC 3.6.1.9). Catalysed by nucleoside triphosphate diphosphatase: mazG.
  UTP => UMP. UTP + H2O <=> UMP + Diphosphate (R00662, EC 3.6.1.9). Catalysed by nucleoside triphosphate diphosphatase: mazG.
  CTP => CMP. CTP + H2O <=> CMP + Diphosphate (R00515, EC 3.6.1.9). Catalysed by nucleoside triphosphate diphosphatase: mazG.
  XTP => Xanthosine 5'-phosphate. XTP + H2O <=> Xanthosine 5'-phosphate + Diphosphate (R02720, EC 3.6.1.66). Catalysed by XTP/dITP diphosphohydrolase: rdgB (FE840_006295).
  dIDP <=> dITP. ATP + dIDP <=> ADP + dITP (R03530, EC 2.7.4.6). Catalysed by nucleoside-diphosphate kinase: ndk.
  dITP => 2'-Deoxyinosine 5'-phosphate. dITP + H2O <=> 2'-Deoxyinosine 5'-phosphate + Diphosphate (R03531, EC 3.6.1.66). Catalysed by XTP/dITP diphosphohydrolase: rdgB.
  2'-Deoxyinosine 5'-phosphate => Deoxyinosine. 2'-Deoxyinosine 5'-phosphate + H2O <=> Deoxyinosine + Orthophosphate (R12958, EC 3.1.3.5, 3.1.3.89). Catalysed by 5'/3'-nucleotidase: surE; 5'-nucleotidase: FE840_010655; 5'-nucleotidase / UDP-sugar diphosphatase: FE840_000210.
  IDP <=> ITP. ATP + IDP <=> ADP + ITP (R00722, EC 2.7.4.6). Catalysed by nucleoside-diphosphate kinase: ndk.
  dAMP <=> dADP. ATP + dAMP <=> ADP + dADP (R01547, EC 2.7.4.3). Catalysed by adenylate kinase: FE840_012145.
  dAMP => Deoxyadenosine. dAMP + H2O <=> Deoxyadenosine + Orthophosphate (R02088, EC 3.1.3.5, 3.1.3.89). Catalysed by 5'/3'-nucleotidase: surE; 5'-nucleotidase: FE840_010655; 5'-nucleotidase / UDP-sugar diphosphatase: FE840_000210.
  Deoxyadenosine => Deoxyinosine. Deoxyadenosine + H2O <=> Deoxyinosine + Ammonia (R02556, EC 3.5.4.4). Catalysed by adenosine deaminase: FE840_005675.

Modules complete in this genome
  Adenine ribonucleotide biosynthesis, IMP => ADP,ATP (M00049)
  Guanine ribonucleotide biosynthesis, IMP => GDP,GTP (M00050)
  Pyrimidine ribonucleotide biosynthesis, UMP => UDP/UTP,CDP/CTP (M00052)
  Guanine ribonucleotide degradation, GMP => Urate (M00959)
  Adenine ribonucleotide degradation, AMP => Urate (M00958)
